Valine, leucine and isoleucine biosynthesis - Paenibacillus sp. SN-8-1
KEGG pathway pasn00290
Organism: Paenibacillus sp. SN-8-1 (Prokaryotes > Bacteria > Bacilli > Caryophanales)
Genes are placed on KEGG's reference pathway by orthology. The organism may not use every step.
Only part of this genome's gene assignments is listed here.
Class: Metabolism > Amino acid metabolism

## Reactions
- Pyruvate => (S)-2-Acetolactate. (S)-2-Acetolactate + CO2 <=> 2 Pyruvate (R00226, EC 2.2.1.6). Catalysed by acetolactate synthase I/III small subunit: ilvN (ACRRNK_05595).
- 2-Oxobutanoate => (S)-2-Aceto-2-hydroxybutanoate. Pyruvate + 2-Oxobutanoate <=> (S)-2-Aceto-2-hydroxybutanoate + CO2 (R08648, EC 2.2.1.6). Catalysed by acetolactate synthase I/III small subunit: ilvN.
- L-Threonine => 2-Oxobutanoate. L-Threonine <=> 2-Oxobutanoate + Ammonia (R00996, EC 4.3.1.19). Catalysed by threonine dehydratase: ilvA (ACRRNK_03740).

## Modules complete in this genome
- Isoleucine biosynthesis, threonine => 2-oxobutanoate => isoleucine (M00570)
